Cysteine and methionine metabolism in Listeria monocytogenes serotype 4a (strain L99)
Subsystem of Path2Models BMID000000142787, a genome-scale metabolic model of Listeria monocytogenes serotype 4a (strain L99). It holds 33 reactions and 27 genes.
The model assigns no subsystems; reactions are grouped by the KEGG pathway of their KEGG reaction, so a group may be only a fragment of its pathway. Arrows are two-way because the pipeline did not curate directions.

- ATP + L-aspartate(1-) <-> 4-phosphonato-L-aspartic acid(2-) + ADP in the intracellular. ATP:L-aspartate 4-phosphotransferase (EC 2.7.2.4), encoded by lmo4a_1215 or lmo4a_1494 or lmo4a_2377. KEGG R00480.
- H(+) + 4-phosphonato-L-aspartic acid(2-) + NADPH <-> L-aspartate 4-semialdehyde + NADP(+) + phosphate in the intracellular. L-Aspartate-4-semialdehyde:NADP+ oxidoreductase (phosphorylating) (EC 1.2.1.11), encoded by lmo4a_1495. KEGG R02291.
- H(+) + NADH(2-) + L-aspartate 4-semialdehyde <-> L-homoserine zwitterion + NAD(+) in the intracellular. L-Homoserine:NAD+ oxidoreductase (EC 1.1.1.3), encoded by lmo4a_2549. KEGG R01773.
- H(+) + L-aspartate 4-semialdehyde + NADPH <-> L-homoserine zwitterion + NADP(+) in the intracellular. L-homoserine:NADP+ oxidoreductase (EC 1.1.1.3), encoded by lmo4a_2549. KEGG R01775.
- CoA + O-acetyl-L-homoserine zwitterion <-> acetyl-CoA(4-) + L-homoserine zwitterion in the intracellular. Acetyl-CoA:L-homoserine O-acetyltransferase (EC 2.3.1.31), encoded by lmo4a_0610. KEGG R01776.
- CoA + O-acetyl-L-serine zwitterion <-> acetyl-CoA(4-) + L-serine in the intracellular. acetyl-CoA:L-serine O-acetyltransferase (EC 2.3.1.30), encoded by lmo4a_0254. KEGG R00586.
- 2-aminoacrylic acid + H2O <-> L-serine in the intracellular. L-Serine hydro-lyase (EC 4.3.1.17), encoded by lmo4a_1869 or lmo4a_1870. KEGG R00590.
- H(+) + NADH(2-) + 3-mercaptopyruvate <-> NAD(+) + 3-Mercaptolactate in the intracellular. 3-Mercaptolactate:NAD+ oxidoreductase (EC 1.1.1.27), encoded by lmo4a_0226 or lmo4a_1590 or lmo4a_1724. KEGG R03104.
- adenine + 5-S-methyl-5-thio-alpha-D-ribofuranose <-> 5'-S-methyl-5'-thioadenosine + H2O in the intracellular. Methylthioadenosine methylthioribohydrolase (EC 3.2.2.16, 3.2.2.9), encoded by lmo4a_1550. KEGG R01401.
- H2O + L-cystathionine dizwitterion <-> homocysteine zwitterion + NH4(+) + pyruvate in the intracellular. L-cystathionine L-homocysteine-lyase (deaminating; pyruvate-forming) (EC 4.4.1.8), encoded by lmo4a_1736 or lmo4a_2373. KEGG R01286.
- homocysteine zwitterion + 5-methyltetrahydropteroyltri-L-glutamate(4-) <-> tetrahydropteroyltri-L-glutamate(4-) + L-methionine zwitterion in the intracellular. 5-Methyltetrahydropteroyltri-L-glutamate:L-homocysteine S-methyltransferase (EC 2.1.1.14), encoded by lmo4a_1738 or lmo4a_1735. KEGG R04405.
- 4-methylthio-2-oxobutanoate + L-glutamate <-> 2-oxoglutarate + L-methionine zwitterion in the intracellular. R07396 (EC 2.6.1.2, 2.6.1.42, 2.6.1.5, 2.6.1.57, 2.6.1.6, 2.6.1.73), encoded by lmo4a_0311. KEGG R07396.
- 2-oxoglutarate + L-cysteate(1-) <-> 3-sulfonatopyruvate(2-) + L-glutamate in the intracellular. L-cysteate:2-oxoglutarate aminotransferase (EC 2.6.1.1), encoded by lmo4a_1954. KEGG R02433.
- 2-oxoglutarate + 3-sulfino-L-alanine <-> 3-sulfinyl-pyruvate + L-glutamate in the intracellular. 3-sulfino-L-alanine:2-oxoglutarate aminotransferase (EC 2.6.1.-, 2.6.1.1), encoded by lmo4a_1954. KEGG R02619.
- 2-oxoglutarate + L-cysteine zwitterion <-> 3-mercaptopyruvate + L-glutamate in the intracellular. L-Cysteine:2-oxoglutarate aminotransferase (EC 2.6.1.1, 2.6.1.3), encoded by lmo4a_1954. KEGG R00895.
- 2-oxoglutarate + L-cysteine zwitterion <-> 3-mercaptopyruvate + glutamate(1-) in the intracellular. L-cysteine:2-oxoglutarate aminotransferase (EC 2.6.1.1), encoded by lmo4a_1954. KEGG R00896.
- H2O + ATP + L-methionine zwitterion <-> diphosphate(3-) + S-adenosyl-L-methionine + phosphate in the intracellular. ATP:L-methionine S-adenosyltransferase (EC 2.5.1.6), encoded by lmo4a_1722. KEGG R00177.
- H(+) + a DNA 5-methylcytosine + S-adenosyl-L-homocysteine <-> DNA-Cytosines + S-adenosyl-L-methionine in the intracellular. S-Adenosyl-L-methionine:DNA (cytosine-5-)-methyltransferase (EC 2.1.1.37), encoded by lmo4a_0333 or lmo4a_1229 or lmo4a_2641. KEGG R04858.
- H(+) + S-adenosyl-L-homocysteine + L-methionine zwitterion <-> homocysteine zwitterion + S-adenosyl-L-methionine in the intracellular. S-Adenosyl-L-methionine:L-homocysteine S-methyltransferase (EC 2.1.1.-, 2.1.1.10), encoded by lmo4a_1735 or lmo4a_1738. KEGG R00650.
- homocysteine zwitterion + (S)-4,5-dihydroxypentane-2,3-dione <-> S-(5-deoxy-D-ribos-5-yl)-L-homocysteine zwitterion in the intracellular. S-(5-deoxy-D-ribos-5-yl)-L-homocysteine homocysteine-lyase [(4S)-4,5-dihydroxypentan-2,3-dione-forming] (EC 4.4.1.21), encoded by lmo4a_1342. KEGG R01291.
- adenine + S-(5-deoxy-D-ribos-5-yl)-L-homocysteine zwitterion <-> S-adenosyl-L-homocysteine + H2O in the intracellular. S-Adenosyl-L-homocysteine homocysteinylribohydrolase (EC 3.2.2.9), encoded by lmo4a_1550. KEGG R00194.
- O-succinyl-L-homoserinate(1-) + hydrogen sulfide <-> homocysteine zwitterion + succinate(2-) in the intracellular. O4-succinyl-L-homoserine:hydrogen sulfide S-(3-amino-3-carboxypropyl)transferase (EC 2.5.1.-, 2.5.1.48, 4.2.99.9), encoded by lmo4a_1737. KEGG R01288.
- H(+) + thioredoxin + trioxidosulfanidosulfate(1-) + O-acetyl-L-homoserine zwitterion <-> homocysteine zwitterion + thioredoxin disulfide + acetate + HSO(3)(-) in the intracellular. O-acetyl-L-homoserine acetate-lyase (L-homocysteine forming) (EC 2.5.1.49), encoded by lmo4a_1737 or lmo4a_0611. KEGG R02026.
- acetate + L-cysteine zwitterion <-> O-acetyl-L-serine zwitterion + hydrogen sulfide in the intracellular. O3-acetyl-L-serine:hydrogen-sulfide 2-amino-2-carboxyethyltransferase (EC 2.5.1.47, 2.5.1.49, 2.5.1.65, 4.2.99.8), encoded by lmo4a_0239. KEGG R00897.
- H2O + L-cysteine zwitterion <-> H(+) + NH4(+) + pyruvate + hydrogen sulfide in the intracellular. L-Cysteine hydrogen-sulfide-lyase (deaminating; pyruvate-forming) (EC 4.1.99.1, 4.4.1.1, 4.4.1.8), encoded by lmo4a_1736 or lmo4a_2373. KEGG R00782.
- O-acetyl-L-homoserine zwitterion + hydrogen sulfide <-> homocysteine zwitterion + acetate in the intracellular. O-acetyl-L-homoserine:hydrogen sulfide S-(3-amino-3-carboxypropyl)transferase (EC 2.5.1.49, 4.2.99.10, 4.2.99.8), encoded by lmo4a_0611 or lmo4a_1737. KEGG R01287.
- H(+) + acetate + L-cystathionine dizwitterion <-> L-cysteine zwitterion + O-acetyl-L-homoserine zwitterion in the intracellular. O-Acetyl-L-homoserine succinate-lyase (adding cysteine) (EC 2.5.1.48, 2.5.1.49, 4.2.99.9), encoded by lmo4a_1737. KEGG R03217.
- H(+) + succinate(2-) + L-cystathionine dizwitterion <-> L-cysteine zwitterion + O-succinyl-L-homoserinate(1-) in the intracellular. O-Succinyl-L-homoserine succinate-lyase (adding cysteine) (EC 2.5.1.48, 4.2.99.9), encoded by lmo4a_1737. KEGG R03260.
- H(+) + H2O + O-succinyl-L-homoserinate(1-) <-> 2 H(+) + NH4(+) + 2-oxobutanoate + succinate(2-) in the intracellular. O-Succinyl-L-homoserine succinate-lyase (deaminating; 2-oxobutanoate-forming) (EC 2.5.1.48, 4.2.99.9), encoded by lmo4a_1737. KEGG R00999.
- H2O + L-cystine zwitterion <-> NH4(+) + pyruvate + 3-disulfanyl-L-alanine zwitterion in the intracellular. L-Cystine L-Cysteine-lyase (deaminating) (EC 4.4.1.1, 4.4.1.8), encoded by lmo4a_1736 or lmo4a_2373. KEGG R02408.
- H2O + dioxygen + L-methionine zwitterion <-> NH4(+) + hydrogen peroxide + 4-methylthio-2-oxobutanoate in the intracellular. L-Methionine:oxygen oxidoreductase (deaminating) (EC 1.4.3.2), encoded by lmo4a_0311. KEGG R00648.
- L-methionine zwitterion + (6S)-5,6,7,8-tetrahydrofolate <-> homocysteine zwitterion + 5-methyltetrahydrofolate(2-) in the intracellular. 5-Methyltetrahydrofolate:L-homocysteine S-methyltransferase (EC 2.1.1.13, 2.1.1.14), encoded by lmo4a_1735 or lmo4a_1738. KEGG R00946.
- homocysteine zwitterion + betaine <-> N,N-dimethylglycine zwitterion + L-methionine zwitterion in the intracellular. Trimethylaminoacetate:L-homosysteine S-methyltransferase (EC 2.1.1.5), encoded by lmo4a_1735 or lmo4a_1738. KEGG R02821.